Organism: Rattus norvegicus
Category: Metabolic
Propagated by homology from PW020723

## Reactions among these elements
1. Dihydroxyacetone phosphate + NADH => Glycerol 3-phosphate + NAD; enzyme: Glycerol-3-phosphate dehydrogenase [NAD(+)], cytoplasmic
2. Docosanoyl-CoA + Glycerol 3-phosphate => Coenzyme A + LysoPA(22:0/0:0); enzyme: Glycerol-3-phosphate acyltransferase (Gpat2)
3. LysoPA(22:0/0:0) + γ-Linolenoyl-CoA => Coenzyme A + PA(22:0/18:3(6Z,9Z,12Z)); enzyme: 1-Acyl-sn-glycerol-3-phosphate acyltransferase
4. PA(22:0/18:3(6Z,9Z,12Z)) + Water => DG(22:0/18:3(6Z,9Z,12Z)/0:0) + Phosphate; enzyme: Phosphatidate phosphatase
5. DG(22:0/18:3(6Z,9Z,12Z)/0:0) + Eicosatetraenoyl-CoA => TG(22:0/18:3(6Z,9Z,12Z)/20:4(8Z,11Z,14Z,17Z)) + Coenzyme A; enzyme: Diacylglycerol O-acyltransferase

## Proteins
Glycerol-3-phosphate dehydrogenase [NAD(+)], cytoplasmic (Gpd1, Q5I0F4)

## Metabolites
Coenzyme A; DG(22:0/18:3(6Z,9Z,12Z)/0:0); Dihydroxyacetone phosphate; Docosanoyl-CoA; Eicosatetraenoyl-CoA; Glycerol 3-phosphate; Hydrogen Ion; LysoPA(22:0/0:0); NAD; NADH; PA(22:0/18:3(6Z,9Z,12Z)); Phosphate; TG(22:0/18:3(6Z,9Z,12Z)/20:4(8Z,11Z,14Z,17Z)); Water; γ-Linolenoyl-CoA

## Description
A triglyceride (TG, triacylglycerol, TAG, or triacylglyceride) is an ester derived from glycerol and three fatty acids. Triglycerides are the main constituents of body fat in humans and other animals, as well as vegetable fat. They are also present in the blood to enable the bidirectional transference of adipose fat and blood glucose from the liver, and are a major component of human skin oils. (Wikipedia) De novo biosynthesis of triglycerides is also known as the phosphatidic acid pathway, and it is mainly associated with the liver and adipose tissue. All membrane-localized enzymes are coloured dark green in the image. First, dihydroxyacetone phosphate (or glycerone phosphate) from glycolysis is used by the cytosolic enzyme glycerol-3-phosphate dehydrogenase [NAD(+)] to synthesize sn-glycerol 3-phosphate. Second, the mitochondrial outer membrane enzyme glycerol-3-phosphate acyltransferase esterifies an acyl-group to the sn-1 position of sn-glycerol 3-phosphate to form 1-acyl-sn-glycerol 3-phosphate (lysophosphatidic acid or LPA). The next three steps are localized to the endoplasmic reticulum membrane. The enzyme 1-acyl-sn-glycerol-3-phosphate acyltransferase converts LPA into phosphatidic acid (1,2-diacyl-sn-glycerol 3-phosphate) by esterifying an acyl-group to the sn-2 position of the glycerol backbone. Next, magnesium-dependent phosphatidate phosphatase catalyzes the conversion of phosphatidic acid into diacylglycerol. Last, the enzyme diacylglycerol O-acyltransferase synthesizes triacylglycerol from diacylglycerol and a fatty acyl-CoA.

Pathway: De Novo Triacylglycerol Biosynthesis TG(22:0/18:3(6Z,9Z,12Z)/20:4(8Z,11Z,14Z,17Z)) (PW171361)